O-Antigen nucleotide sugar biosynthesis - Brachybacterium sp. P6-10-X1
KEGG pathway brx00541
Organism: Brachybacterium sp. P6-10-X1 (Prokaryotes > Bacteria > Actinomycetota > Brachybacterium)
The steps and any description are KEGG's general ones. This genome's genes are matched to them by orthology.
Only part of this genome's gene assignments is listed here.
Class: Metabolism > Glycan biosynthesis and metabolism

Reactions
UDP-N-acetyl-alpha-D-glucosamine <=> UDP-N-acetyl-D-mannosamine (R00420, EC 5.1.3.14). Catalysed by UDP-N-acetylglucosamine 2-epimerase (non-hydrolysing): BH708_06685.
D-Glucose 1-phosphate <=> UDP-glucose. UTP + D-Glucose 1-phosphate <=> Diphosphate + UDP-glucose (R00289, EC 2.7.7.9). Catalysed by UTP--glucose-1-phosphate uridylyltransferase: BH708_04390.

Modules complete in this genome
UDP-ManNAcA biosynthesis, UDP-GlcNAc => UDP-ManNAcA (M01014)
